Peptidoglycan biosynthesis in Chlamydia trachomatis
Subsystem of 813.94 (emmamglass/PATHGENN), a genome-scale metabolic model of Chlamydia trachomatis. It holds 5 reactions and 4 genes.
The model file names no subsystems; reactions are grouped by the subsystem or pathway that their identifiers have in BiGG, VMH, KEGG or MetaCyc, so a group may be only a fragment of its pathway.
Gene identifiers with a prefix, such as ctr:CT_757, appear to be sequence matches in KEGG and can belong to other species.

1. Udpmurac(Oyl-L-Ala-D-Gamma-Glu-L-Lys-D-Ala-D-Ala):Undecaprenyl-Phosphate Phospho-N-Acetylmuramoyl-Pentapeptide-Transferase, EC 2.7.8.13
   Undecaprenylphosphate + UDPMurAc(oyl-L-Ala-D-gamma-Glu-L-Lys-D-Ala-D-Ala) ⇌ MurAc(oyl-L-Ala-D-gamma-Glu-L-Lys-D-Ala-D-Ala)-diphospho- undecaprenol + UMP  (cytosol)
   Genes: ctr:CT_757

2. Udp-N-Acetylmuramoyl-L-Alanyl-Gamma-D-Glutamyl-Meso-2,6-Diaminopimeloyl-D-Alanyl-D-Alanine:Undecaprenyl-Phosphate Phospho-N-Acetylmuramoyl-Pentapeptide-Transferase, EC 2.7.8.13
   UDP-N-acetylmuramoyl-L-alanyl-D-glutamyl-6-carboxy-L-lysyl-D-alanyl- D-alanine + Undecaprenylphosphate ⇌ Undecaprenyl-diphospho-N-acetylmuramoyl-L-alanyl-D-glutamyl-meso-2-6-diaminopimeloyl-D-alanyl-D-alanine + UMP  (cytosol)
   Genes: ctr:CT_757

3. Udp-N-Acetyl-D-Glucosamine:Undecaprenyl-Diphospho-N-Acetylmuramoyl-L-Alanyl-Gamma-D-Glutamyl-Meso-2,6-Diaminopimeloyl-D-Alanyl-D-Alanine 4-Beta-N-Acetylglucosaminlytransferase, EC 2.4.1.227
   Undecaprenyl-diphospho-N-acetylmuramoyl-L-alanyl-D-glutamyl-meso-2-6-diaminopimeloyl-D-alanyl-D-alanine + UDP-N-acetylglucosamine ⇌ Undecaprenyl-diphospho-N-acetylmuramoyl--N-acetylglucosamine-L-ala-D-glu-meso-2-6-diaminopimeloyl-D-ala-D-ala + UDP  (cytosol)
   Genes: cto:CTL2C_84

4. Udp-N-Acetyl-D-Glucosamine:N-Acetyl-Alpha-D-Muramyl(Oyl-L-Ala-Gamma-D-Glu-L-Lys-D-Ala-D-Ala)-Diphosphoundecaprenol 4-Beta-N-Acetylglucosaminlytransferase, EC 2.4.1.227
   UDP-N-acetylglucosamine + MurAc(oyl-L-Ala-D-gamma-Glu-L-Lys-D-Ala-D-Ala)-diphospho- undecaprenol ⇌ Undecaprenyl-diphospho-N-acetylmuramoyl-(N-acetylglucosamine)-L-alanyl-gamma-D-glutamyl-L-lysyl-D-alanyl-D-alanine + UDP  (cytosol)
   Genes: cto:CTL2C_84

5. Udp-N-Acetylmuramoyl-L-Alanyl-D-Glutamyl-L-Lysine:Alanyl-D-Alanine Ligase (Adp-Forming), EC 6.3.2.10
   UDP-N-acetylmuramoyl-L-alanyl-D-glutamyl-L-lysine + ATP + Ala-Ala ⇌ UDP-N-acetylmuramoyl-L-alanyl-D-glutamyl-L-lysyl-D-alanyl-D-alanine + ADP + Phosphate + H+  (cytosol)
   Genes: ctk:E150_04035 or net:Neut_0908

Genes: ctr:CT_757, cto:CTL2C_84, ctk:E150_04035, net:Neut_0908